Threonine and Lysine Metabolism in Sphingobium amiense NBRC 102518
Subsystem of EMBL GEMs Sphingobium amiense NBRC 102518, a genome-scale metabolic model of Sphingobium amiense NBRC 102518. It holds 13 reactions and 17 genes.
The model file names no subsystems; reactions are grouped by the subsystem or pathway that their identifiers have in BiGG, VMH, KEGG or MetaCyc, so a group may be only a fragment of its pathway.

1. Aspartate kinase (ASPK), EC 2.7.2.4
   L-Aspartate + ATP <-> 4-Phospho-L-aspartate + ADP  (cytosol)
   Genes: WP_066702736.1

2. Aspartate-semialdehyde dehydrogenase (ASAD), EC 1.2.1.11
   L-Aspartate 4-semialdehyde + Nicotinamide adenine dinucleotide phosphate + Phosphate <-> 4-Phospho-L-aspartate + H+ + Nicotinamide adenine dinucleotide phosphate - reduced  (cytosol)
   Genes: WP_066697626.1

3. L-allo-threonine dehydrogenase (ATHRDHr), EC 1.1.1.381
   L-Allo-threonine + Nicotinamide adenine dinucleotide phosphate <-> L-2-Amino-3-oxobutanoate + H+ + Nicotinamide adenine dinucleotide phosphate - reduced  (cytosol)
   Genes: WP_066697830.1 or WP_066702743.1

4. Homoserine dehydrogenase (NADPH) (HSDy), EC 1.1.1.3
   L-Homoserine + Nicotinamide adenine dinucleotide phosphate <-> L-Aspartate 4-semialdehyde + H+ + Nicotinamide adenine dinucleotide phosphate - reduced  (cytosol)
   Genes: WP_066701000.1

5. Dihydrodipicolinate synthase (DHDPS)
   L-Aspartate 4-semialdehyde + Pyruvate -> 2,3-Dihydrodipicolinate + H+ + 2 H2O  (cytosol)
   Genes: WP_066696012.1

6. Dihydrodipicolinate reductase (NADPH) (DHDPRy), EC 1.3.1.26
   2,3-Dihydrodipicolinate + H+ + Nicotinamide adenine dinucleotide phosphate - reduced -> Nicotinamide adenine dinucleotide phosphate + 2,3,4,5-Tetrahydrodipicolinate  (cytosol)
   Genes: WP_066697111.1

7. Tetrahydrodipicolinate succinylase (THDPS), EC 2.3.1.117
   H2O + Succinyl-CoA + 2,3,4,5-Tetrahydrodipicolinate -> Coenzyme A + N-Succinyl-2-L-amino-6-oxoheptanedioate  (cytosol)
   Genes: WP_066696583.1

8. Succinyldiaminopimelate transaminase (SDPTA), EC 2.6.1.17
   2-Oxoglutarate + N-Succinyl-LL-2,6-diaminoheptanedioate <-> L-Glutamate + N-Succinyl-2-L-amino-6-oxoheptanedioate  (cytosol)
   Genes: WP_066696484.1 or WP_066701004.1 or WP_066701643.1

9. Homoserine kinase (HSK), EC 2.7.1.39
   ATP + L-Homoserine -> ADP + H+ + O-Phospho-L-homoserine  (cytosol)
   Genes: WP_066699268.1

10. Threonine synthase (THRS), EC 4.2.3.1
   H2O + O-Phospho-L-homoserine -> Phosphate + L-Threonine  (cytosol)
   Genes: WP_066696762.1

11. Succinyl-diaminopimelate desuccinylase (SDPDS), EC 3.5.1.18
   H2O + N-Succinyl-LL-2,6-diaminoheptanedioate -> LL-2,6-Diaminoheptanedioate + Succinate  (cytosol)
   Genes: WP_066703702.1

12. Diaminopimelate epimerase (DAPE), EC 5.1.1.7
   LL-2,6-Diaminoheptanedioate <-> Meso-2,6-Diaminoheptanedioate  (cytosol)
   Genes: WP_066702448.1

13. Diaminopimelate decarboxylase (DAPDC), EC 4.1.1.20
   Meso-2,6-Diaminoheptanedioate + H+ -> CO2 + L-Lysine  (cytosol)
   Genes: WP_066699616.1 or WP_066700463.1

Genes: WP_066697626.1, WP_066702736.1, WP_066697830.1, WP_066702743.1, WP_066699616.1, WP_066700463.1, WP_066702448.1, WP_066697111.1, WP_066696012.1, WP_066701000.1, WP_066699268.1, WP_066703702.1, WP_066696484.1, WP_066701004.1, WP_066701643.1, WP_066696583.1, WP_066696762.1